One subsystem of Path2Models BMID000000140933, a genome-scale metabolic model of Mycobacterium tuberculosis (strain F11): 5 reactions and 8 genes.
The model assigns no subsystems; reactions are grouped by the KEGG pathway of their KEGG reaction, so a group may be only a fragment of its pathway. Arrows are two-way because the pipeline did not curate directions.

- H2O + NADP(+) + 2,5-dioxopentanoate <-> 2 H(+) + 2-oxoglutarate + NADPH in the intracellular. 2,5-dioxopentanoate:NADP+ 5-oxidoreductase (EC 1.2.1.-, 1.2.1.26, 1.2.1.3), encoded by TBFG_10148 or TBFG_10225 or TBFG_10465 or TBFG_10783 or TBFG_13322.
- dioxygen + L-gulono-1,4-lactone <-> hydrogen peroxide + L-xylo-hex-3-ulono-1,4-lactone in the intracellular. L-gulono-1,4-lactone:oxygen 2-oxidoreductase (EC 1.1.3.24, 1.1.3.8), encoded by TBFG_11799.
- H(+) + ascorbate <-> L-xylo-hex-3-ulono-1,4-lactone in the intracellular. R00647 (EC 1.1.3.8), encoded by TBFG_11799.
- H2O + UDP-D-glucose(2-) + 2 NAD(+) <-> 3 H(+) + 2 NADH(2-) + UDP-alpha-D-glucuronate(3-) in the intracellular. UDP-glucose:NAD+ 6-oxidoreductase (EC 1.1.1.22), encoded by TBFG_10327 or MetaCyc_GH7I_331_MONOMER.
- 3 H(+) + NADH(2-) + D-glucarate <-> D-glucurono-6,3-lactone + 2 H2O + NAD(+) in the intracellular. D-Glucuronolactone:NAD+ oxidoreductase (EC 1.2.1.3), encoded by TBFG_10148 or TBFG_10225 or TBFG_10465 or TBFG_10783 or TBFG_13322.

Subsystem: Ascorbate and aldarate metabolism